AGORA2 Capnocytophaga sp oral taxon 336 str F0502: Fatty acid oxidation
Organism: Capnocytophaga sp oral taxon 336 str F0502
3 reactions and 8 genes.

1. Fatty-Acyl-Acp Hydrolase (FA120ACPH), EC 3.1.2.14
   Dodecanoyl-ACP (n-C12:0ACP) + Water ⇌ acyl carrier protein + laurate + proton  (cytosol)

2. Acetyl Coenzyme A Acp Transacylase (ACOATA), EC 2.3.1.38
   acyl carrier protein + Acetyl-CoA ⇌ Acetyl-ACP + Coenzyme A  (cytosol)
   Genes: (HMPREF1528_RS07600 or HMPREF1528_RS11235 or HMPREF1528_RS00460) and (HMPREF1528_RS10555 or HMPREF1528_RS00280 or HMPREF1528_RS10545 or HMPREF1528_RS00255)

3. Malonyl Coenzyme A-Acp Transacylase (MCOATA), EC 2.3.1.85
   acyl carrier protein + Malonyl-CoA ⇌ Coenzyme A + Malonyl-[acyl-carrier protein]  (cytosol)
   Genes: HMPREF1528_RS05610